EMBL GEMs Acetoanaerobium sticklandii DSM 519: Transport, extracellular
Organism: Acetoanaerobium sticklandii DSM 519
33 reactions and 18 genes.
The model file names no subsystems; reactions are grouped by the subsystem or pathway that their identifiers have in BiGG, VMH, KEGG or MetaCyc, so a group may be only a fragment of its pathway.

1. Acetoacetate transport via proton symport
   Acetoacetate [extracellular space] + H+ [extracellular space] <-> Acetoacetate [cytosol] + H+ [cytosol]

2. Acetaldehyde reversible transport
   Acetaldehyde [extracellular space] <-> Acetaldehyde [cytosol]
   Genes: none (spontaneous)

3. L alanine reversible transport via proton symport
   L-Alanine [extracellular space] + H+ [extracellular space] <-> L-Alanine [cytosol] + H+ [cytosol]
   Genes: WP_013361803.1

4. L arganine reversible transport via proton symport
   L-Arginine [extracellular space] + H+ [extracellular space] -> L-Arginine [cytosol] + H+ [cytosol]
   Genes: WP_013360963.1

5. ARGtiDF
   L-Arginine [extracellular space] <-> L-Arginine [cytosol]
   Genes: WP_013361432.1

6. Butyrate transport via proton symport, reversible
   Butyrate (n-C4:0) [extracellular space] + H+ [extracellular space] <-> Butyrate (n-C4:0) [cytosol] + H+ [cytosol]

7. Benzoate transport (diffusion)
   Benzoate [extracellular space] <-> Benzoate [cytosol]
   Genes: none (spontaneous)

8. Lysine/Cadaverine antiporter
   1,5-Diaminopentane [cytosol] + H+ [extracellular space] + L-Lysine [extracellular space] -> H+ [cytosol] + L-Lysine [cytosol] + 1,5-Diaminopentane [extracellular space]

9. LYStiDF
   L-Lysine [extracellular space] <-> L-Lysine [cytosol]
   Genes: WP_013361432.1

10. Choline transport via proton symport
   Choline [extracellular space] + H+ [extracellular space] <-> Choline [cytosol] + H+ [cytosol]

11. CO2 transporter via diffusion
   CO2 [extracellular space] <-> CO2 [cytosol]
   Genes: none (spontaneous)

12. Deoxyribose transport via ABC system
   ATP [cytosol] + H2O [cytosol] + Deoxyribose [extracellular space] -> ADP [cytosol] + H+ [cytosol] + Phosphate [cytosol] + Deoxyribose [cytosol]
   Genes: WP_013360990.1 and WP_013362617.1 and WP_013362620.1 and WP_041487343.1

13. Glyceraldehyde facilitated diffusion
   D-Glyceraldehyde [extracellular space] <-> D-Glyceraldehyde [cytosol]
   Genes: WP_041487478.1

14. Glycolate transport via proton symport, reversible
   Glycolate [extracellular space] + H+ [extracellular space] <-> Glycolate [cytosol] + H+ [cytosol]

15. Glycerol transport via channel
   Glycerol [cytosol] <-> Glycerol [extracellular space]
   Genes: WP_041487478.1

16. Guanine reversible transport via proton symport
   Guanine [extracellular space] + H+ [extracellular space] -> Guanine [cytosol] + H+ [cytosol]
   Genes: WP_013360555.1

17. H2O transport via diffusion
   H2O [extracellular space] <-> H2O [cytosol]
   Genes: none (spontaneous)

18. H2St
   Hydrogen sulfide [extracellular space] <-> Hydrogen sulfide [cytosol]
   Genes: none (spontaneous)

19. Hypoxanthine reversible transport via proton symport
   H+ [extracellular space] + Hypoxanthine [extracellular space] -> H+ [cytosol] + Hypoxanthine [cytosol]
   Genes: WP_013360555.1

20. Potassium reversible transport  via proton symport
   H+ [extracellular space] + Potassium [extracellular space] -> H+ [cytosol] + Potassium [cytosol]
   Genes: WP_013361353.1 or (WP_013361352.1 and WP_013361353.1)

21. Sodium proton antiporter  HNA is 11
   Sodium [cytosol] + H+ [extracellular space] -> H+ [cytosol] + Sodium [extracellular space]
   Genes: WP_013361226.1 or WP_013361399.1 or WP_013361400.1 or WP_013362592.1

22. Ammonia reversible transport
   Ammonium [extracellular space] <-> Ammonium [cytosol]
   Genes: none (spontaneous)

23. O2 transport  diffusion
   O2 [extracellular space] <-> O2 [cytosol]
   Genes: none (spontaneous)

24. Pantothenate reversible transport via proton symport
   H+ [extracellular space] + (R)-Pantothenate [extracellular space] <-> H+ [cytosol] + (R)-Pantothenate [cytosol]

25. L-serine via sodium symport
   Sodium [extracellular space] + L-Serine [extracellular space] -> Sodium [cytosol] + L-Serine [cytosol]
   Genes: WP_013360258.1

26. Spermidine transport out via proton antiport
   Spermidine [cytosol] + H+ [extracellular space] -> H+ [cytosol] + Spermidine [extracellular space]

27. Succinate transport via proton symport
   H+ [extracellular space] + Succinate [extracellular space] <-> H+ [cytosol] + Succinate [cytosol]

28. Thiamine transport in via proton symport
   H+ [extracellular space] + Thiamin [extracellular space] -> H+ [cytosol] + Thiamin [cytosol]

29. L-threonine  via sodium symport
   Sodium [extracellular space] + L-Threonine [extracellular space] -> Sodium [cytosol] + L-Threonine [cytosol]
   Genes: WP_013360258.1

30. Uracil transport via facilated diffusion
   Uracil [extracellular space] <-> Uracil [cytosol]
   Genes: WP_013362080.1

31. Urea transport via facilitate diffusion
   Urea [extracellular space] <-> Urea [cytosol]
   Genes: WP_041487478.1

32. Ornithine transport via diffusion
   Ornithine [extracellular space] <-> Ornithine [cytosol]
   Genes: WP_013361432.1

33. Putrescine/ornithine antiporter
   Ornithine [cytosol] + Putrescine [extracellular space] <-> Putrescine [cytosol] + Ornithine [extracellular space]
   Genes: WP_013360619.1